KBase model GCF_000801295.1, a genome-scale metabolic model of endosymbiont of unidentified scaly snail isolate Monju: subsystems with one or two reactions
The model file names no subsystems; reactions are grouped by the subsystem or pathway that their identifiers have in BiGG, VMH, KEGG or MetaCyc, so a group may be only a fragment of its pathway.

superpathway of (Kdo)2-lipid A biosynthesis
1. D-arabinose-5-phosphate aldose-ketose-isomerase (rxn01117_c0), EC 5.3.1.13
   D-Arabinose5-phosphate <-> D-Ribulose5-phosphate  (cytosol)
   Genes: EBS_RS11615

(aminomethyl)phosphonate degradation
1. diphosphate phosphohydrolase (rxn00001_c0), EC 3.6.1.1
   H2O + PPi -> 2 Phosphate + H+  (cytosol)
   Genes: EBS_RS12175

Transport, Vacuolar
1. H2Ot5 (rxn05319_c0)
   H2O [cytosol] -> H2O [extracellular space]

Purine and Pyrimidine Biosynthesis
1. dihydroorotic acid (menaquinone-8) (rxn08336_c0), EC 1.3.3.1
   S-Dihydroorotate + Menaquinone 8 -> Orotate + Menaquinol 8  (cytosol)
   Genes: EBS_RS01615 and EBS_RS00155

poly(ribitol phosphate) wall teichoic acid biosynthesis I (B. subtilis)
1. UDP-N-acetyl-D-mannosamine:N-acetyl-beta-D-glucosaminyldiphosphoundecaprenol beta-1,4-N-acetylmannosaminyltransferase (rxn03852_c0), EC 2.4.1.187
   UDP-N-acetyl-D-mannosamine + Undecaprenyl diphospho N-acetyl-glucosamine <-> UDP + N-Acetyl-beta-D-mannosaminyl-1,4-N-acetyl-D- glucosaminyldiphosphoundecaprenol  (cytosol)
   Genes: EBS_RS03415

Sulfur metabolism
1. AMP,sulfite:acceptor oxidoreductase (adenosine-5'-phosphosulfate-forming) (rxn11934_c0), EC 1.8.99.2
   APS + FADH2 -> FAD + AMP + 2 H+ + Sulfite  (cytosol)
   Genes: EBS_RS11230 and EBS_RS11235

Teichoic acid biosynthesis
1. trans-hexaprenyltranstransferase (rxn03891_c0), EC 2.5.1.-, 2.5.1.30
   Isopentenyldiphosphate + all-trans-Hexaprenyl diphosphate -> PPi + H+ + all-trans-Heptaprenyl diphosphate  (cytosol)
   Genes: EBS_RS02900

superpathway of phospholipid biosynthesis I (bacteria)
1. acyl-CoA:sn-glycerol-3-phosphate 1-O-acyltransferase (rxn10204_c0), EC 2.3.1.15
   Glycerol-3-phosphate + strcoa -> CoA + 1-octadecanoyl-sn-glycerol 3-phosphate  (cytosol)
   Genes: EBS_RS02765 and EBS_RS06260

Peptidoglycan Metabolism
1. Undecaprenyl-diphospho-N-acetylmuramoyl-(N-acetylglucosamine)- (rxn03406_c0), EC 6.3.1.2
   ATP + NH3 + Undecaprenyl-diphospho-N-acetylmuramoyl-(N-acetylglucosamine)-L-alanyl-D-glutamyl-L-lysyl-D-alanyl-D-alanine -> ADP + Phosphate + H+ + Undecaprenyl-diphospho-N-acetylmuramoyl-(N-acetylglucosamine)-L-alanyl-D-glutaminyl-L-lysyl-D-alanyl-D-alanine  (cytosol)
   Genes: EBS_RS00110

Pentose and glucuronate interconversions
1. UTP:alpha-D-glucose-1-phosphate uridylyltransferase (rxn00213_c0), EC 2.7.7.9
   UTP + Glucose-1-phosphate <-> PPi + UDP-glucose  (cytosol)
   Genes: EBS_RS08550

superpathway of chorismate metabolism
1. GTP 7,8-8,9-dihydrolase (rxn00299_c0), EC 3.5.4.16
   H2O + GTP -> Formate + H+ + 7,8-Dihydroneopterin 3'-triphosphate  (cytosol)
   Genes: EBS_RS08420
2. 1,4-dihydroxy-2-naphthoate octaprenyltransferase (rxn08333_c0), EC 2.5.1.74
   1-4-Dihydroxy-2-naphthoate + Farnesylfarnesylgeraniol -> CO2 + PPi + 2-Demethylmenaquinol 8  (cytosol)

Lysine degradation
1. 6-Amino-2-oxohexanoate cyclation (rxn02916_c0)
   2-Oxo-6-aminocaproate -> H2O + H+ + delta1-Piperideine-2-carboxylate  (cytosol)
2. L-Lysine 2,3-aminomutase (rxn00321_c0), EC 5.4.3.2
   L-Lysine <-> L-beta-Lysine  (cytosol)
   Genes: EBS_RS04530

Citric Acid Cycle
1. fumarate reductase (rxn08527_c0), EC 1.3.99.1
   Fumarate + Menaquinol 8 <-> Succinate + Menaquinone 8  (cytosol)
   Genes: EBS_RS06610 or EBS_RS06620 or (EBS_RS06605 and EBS_RS06610)
2. fumarate reductase (rxn08528_c0), EC 1.3.99.1
   Fumarate + 2-Demethylmenaquinol 8 <-> Succinate + 2-Demethylmenaquinone 8  (cytosol)
   Genes: EBS_RS06610 or EBS_RS06620 or (EBS_RS06605 and EBS_RS06610)

Oxidoreduction of electron transfer metabolites
1. NADH dehydrogenase (ubiquinone-8 & 3.5 protons) (rxn10122_c0), EC 1.6.5.3
   NADH [cytosol] + 4.5 H+ [cytosol] + Ubiquinone-8 [cytosol] <-> NAD [cytosol] + 3.5 H+ [extracellular space] + Ubiquinol-8 [cytosol]
   Genes: EBS_RS07770 and EBS_RS07795 and EBS_RS07785 and EBS_RS07825 and EBS_RS07815 and EBS_RS07800 and EBS_RS07760 and EBS_RS07810 and EBS_RS07820 and EBS_RS07775 and EBS_RS07805 and EBS_RS07765 and EBS_RS07790 and EBS_RS07780

rubber biosynthesis
1. Farnesyl diphosphate:Isopentenyl diphosphate farnesyl cistransferase (rxn03843_c0), EC 2.5.1.-
   Isopentenyldiphosphate + Farnesyldiphosphate -> PPi + H+ + trans,trans,cis-Geranylgeranyl diphosphate  (cytosol)
   Genes: EBS_RS03745

D-Glutamine and D-glutamate metabolism
1. UDP-N-acetylmuramate:L-alanine ligase (ADP-forming) (rxn02286_c0), EC 6.3.2.8
   ATP + L-Alanine + UDP-MurNAc -> ADP + Phosphate + H+ + UDP-N-acetylmuramoyl-L-alanine  (cytosol)
   Genes: EBS_RS02240
2. UDP-N-acetylmuramoyl-L-alanine:D-glutamate ligase(ADP-forming) (rxn02008_c0), EC 6.3.2.9
   ATP + D-Glutamate + UDP-N-acetylmuramoyl-L-alanine -> ADP + Phosphate + H+ + UDP-N-acetylmuramoyl-L-alanyl-D-glutamate  (cytosol)
   Genes: EBS_RS02225

Phenylalanine metabolism
1. (S)-3-hydroxyacyl-CoA:NAD+ oxidoreductase (rxn04750_c0), EC 1.1.1.157, 1.1.1.35
   NAD + 4 H+ + (3S)-3-Hydroxyadipyl-CoA <-> NADH + 3-Oxoadipyl-CoA  (cytosol)
   Genes: EBS_RS06035
2. L-Phenylalanine:2-oxoglutarate aminotransferase (rxn00493_c0), EC 2.6.1.1, 2.6.1.5, 2.6.1.57
   2-Oxoglutarate + L-Phenylalanine <-> L-Glutamate + Phenylpyruvate  (cytosol)
   Genes: EBS_RS05450 and EBS_RS11445

ATP biosynthesis
1. F(1)-ATPase (rxn10042_c0), EC 3.6.3.14, 7.1.2.2
   ADP [cytosol] + Phosphate [cytosol] + 4 H+ [extracellular space] <-> H2O [cytosol] + ATP [cytosol] + 3 H+ [cytosol]
   Genes: EBS_RS12470 and EBS_RS12455 and EBS_RS12460 and EBS_RS12465 and EBS_RS12450

adenosylcobalamin biosynthesis II (aerobic)
1. S-adenosyl-L-methionine:uroporphyrinogen-III C-methyltransferase (rxn05005_c0), EC 2.1.1.107
   S-Adenosyl-L-methionine + UroporphyrinogenIII <-> S-Adenosyl-homocysteine + H+ + Precorrin 1  (cytosol)
   Genes: EBS_RS04560 and EBS_RS08220
2. S-adenosyl-L-methionine:precorrin-1 C-methyltransferase (rxn05006_c0), EC 2.1.1.107
   S-Adenosyl-L-methionine + Precorrin 1 <-> S-Adenosyl-homocysteine + Precorrin 2  (cytosol)
   Genes: EBS_RS04560 and EBS_RS08220

Butanoate metabolism
1. Acetoacetate:CoA ligase (AMP-forming) (rxn00988_c0), EC 6.2.1.16
   ATP + CoA + Acetoacetate -> PPi + AMP + H+ + Acetoacetyl-CoA  (cytosol)
   Genes: EBS_RS08885 or (EBS_RS11370 and EBS_RS05915 and EBS_RS10280 and EBS_RS06030 and EBS_RS05390)

aerobic respiration I (cytochrome c)
1. dihydronicotinamide adenine dinucleotide-coenzyme Q reductase (rxn08975_c0), EC 1.6.5.2, 1.6.5.3, 1.6.5.9
   NADH + H+ + Ubiquinone-8 -> NAD + Ubiquinol-8  (cytosol)
   Genes: EBS_RS04575
2. fumarate reductase complex (i.e. FRD, involved in anaerobic respiration, repressed in aerobic respiration) (rxn09272_c0), EC 1.3.5.1, 1.3.99.1
   Succinate + Ubiquinone-8 <-> Fumarate + Ubiquinol-8  (cytosol)
   Genes: EBS_RS06610 or EBS_RS06620 or (EBS_RS06605 and EBS_RS06610)

ophiobolin F biosynthesis
1. geranylgeranyl-diphosphate:isopentenyl-diphosphate transtransferase (rxn05287_c0), EC 2.5.1.81
   Isopentenyldiphosphate + Geranylgeranyl diphosphate -> PPi + H+ + pendp  (cytosol)
   Genes: EBS_RS02900

enterobacterial common antigen biosynthesis
1. UDP-N-acetyl-D-glucosamine:undecaprenyl-phosphate N-acetyl-D-glucosamine phosphotransferase (rxn08040_c0), EC 2.7.8.33
   UDP-N-acetylglucosamine + Undecaprenylphosphate <-> UMP + Undecaprenyl diphospho N-acetyl-glucosamine  (cytosol)
   Genes: EBS_RS03420

Quinone Biosynthesis
1. PPTT (rxn03892_c0), EC 2.5.1.-, 2.5.1.33
   Isopentenyldiphosphate + pendp -> PPi + H+ + all-trans-Hexaprenyl diphosphate  (cytosol)
   Genes: EBS_RS02900

Selenocompound metabolism
1. ATP:selenide, water phosphotransferase (rxn02569_c0), EC 2.7.9.3
   H2O + ATP + Selenide <-> Phosphate + AMP + 2 H+ + Selenophosphate  (cytosol)
   Genes: EBS_RS07110

Transport, extracellular
1. phosphate transport in/out via three Na+ symporter (rxn05313_c0), EC 2.A.58.-.-
   Phosphate [extracellular space] + 3 Na+ [extracellular space] <-> Phosphate [cytosol] + 3 Na+ [cytosol]
   Genes: EBS_RS01990
2. calcium transport in/out via proton antiporter (rxn05514_c0), EC 2.A.19.-.-
   Ca2+ [extracellular space] + H+ [cytosol] -> Ca2+ [cytosol] + H+ [extracellular space]

long-chain fatty acid activation
1. acyl-coenzyme A ligase (rxn09449_c0), EC 6.2.1.3
   ATP + CoA + ocdca -> PPi + AMP + H+ + strcoa  (cytosol)
   Genes: EBS_RS11370 and EBS_RS05915 and EBS_RS10280 and EBS_RS06030 and EBS_RS05390
2. acyl-coenzyme A ligase (rxn05736_c0), EC 6.2.1.3
   ATP + CoA + Myristic acid -> PPi + AMP + H+ + Myristoyl-CoA  (cytosol)
   Genes: EBS_RS11370 and EBS_RS05915 and EBS_RS10280 and EBS_RS06030 and EBS_RS05390

Valine, leucine, and isoleucine metabolism
1. 3-Hydroxy-2-methylpropanoate:NAD+ oxidoreductase (rxn01480_c0), EC 1.1.1.31
   NAD + 3-Hydroxyisobutyrate <-> NADH + H+ + 3-Oxo-2-methylpropanoate  (cytosol)
   Genes: EBS_RS06035
2. 3-isopropylmalate dehydrogenase (rxn13022_c0)
   NAD + 2-Isopropylmalate -> NADH + CO2 + 4MOP  (cytosol)

Carbon fixation pathways in prokaryotes
1. Succinate:(acceptor) oxidoreductase (rxn00288_c0), EC 1.3.99.1
   Fumarate + FADH2 -> FAD + Succinate + H+  (cytosol)
   Genes: EBS_RS06620 or (EBS_RS06605 and EBS_RS06610)

Glycerolipid metabolism
1. Glycerol:NAD+ oxidoreductase (rxn00763_c0), EC 1.1.1.-, 1.1.1.1, 1.1.1.21
   NAD + Glycerol <-> NADH + H+ + D-Glyceraldehyde  (cytosol)
   Genes: EBS_RS11075

superpathway of cytosolic glycolysis (plants), pyruvate dehydrogenase and TCA cycle
1. 2-Oxoglutarate dehydrogenase complex (rxn08094_c0), EC 1.2.1.M9, 1.2.4.2, 1.8.1.4
   NAD + CoA + 2-Oxoglutarate <-> NADH + CO2 + Succinyl-CoA  (cytosol)
   Genes: EBS_RS03035 or EBS_RS03030

Channel-type facilitator
1. potassium transport out via proton antiport (rxn05596_c0), EC 2.A.37.-.-
   H+ [extracellular space] + K+ [cytosol] <-> H+ [cytosol] + K+ [extracellular space]
   Genes: EBS_RS00600 or EBS_RS00595

Nucleotide Metabolism
1. adenylate kinase (Inorganic triphosphate) (rxn10052_c0)
   AMP + Triphosphate <-> ADP + PPi  (cytosol)
   Genes: EBS_RS07325 and EBS_RS12605 and EBS_RS07320

Aminobenzoate degradation
1. 4-Nitrophenyl phosphate phosphohydrolase (rxn02166_c0), EC 3.1.3.1, 3.1.3.2, 3.1.3.41
   H2O + 4-Nitrophenyl phosphate -> Phosphate + PNP  (cytosol)
   Genes: EBS_RS01370 and EBS_RS12780

superpathway of histidine, purine, and pyrimidine biosynthesis
1. (S)-dihydroorotate:quinone oxidoreductase (rxn08335_c0), EC 1.3.3.1, 1.3.5.2
   S-Dihydroorotate + Ubiquinone-8 -> Orotate + Ubiquinol-8  (cytosol)
   Genes: EBS_RS01615 and EBS_RS00155

Transport, Outer Membrane Porin
1. Potassium uptake (rxn05206_c0), EC 1.A.1.-.-
   K+ [extracellular space] <-> K+ [cytosol]
   Genes: EBS_RS08895

sedoheptulose bisphosphate bypass
1. ATP:Sedoheptulose 7-phosphate 1-phosphotransferase (rxn01343_c0), EC 2.7.1.11
   ATP + Sedoheptulose7-phosphate <-> ADP + H+ + Sedoheptulose 1,7-bisphosphate  (cytosol)
   Genes: EBS_RS00620

pentose phosphate pathway (oxidative branch) I
1. D-glucose-6-phosphate:NADP+ 1-oxidoreductase (rxn00604_c0), EC 1.1.1.363, 1.1.1.49
   NADP + D-glucose-6-phosphate <-> NADPH + H+ + 6-phospho-D-glucono-1-5-lactone  (cytosol)
   Genes: EBS_RS11645

Fatty acid activation
1. fatty-acid--CoA ligase (octadecenoate) (rxn09448_c0)
   ATP + CoA + octadecenoate -> PPi + AMP + Octadecenoyl-CoA  (cytosol)
   Genes: EBS_RS11370 and EBS_RS05915 and EBS_RS10280 and EBS_RS06030 and EBS_RS05390

Lipids
1. b-ketoacyl synthetase (n-C14:0) (rxn05744_c0)
   12 NADPH + Acetyl-CoA + 17 H+ + 6 Malonyl-CoA -> 5 H2O + 12 NADP + 7 CoA + 6 CO2 + Myristic acid  (cytosol)

Lipid A-core biosynthesis (E. coli K-12)
1. heptosyltransferase I (LPS core synthesis) (rxn08710_c0), EC 2.4.-.-
   3 H+ + kdo2-lipid a + ADP-L-glycero-D-manno-heptose -> ADP + heptosyl-kdo2-lipidA  (cytosol)
2. heptosyltransferase II (LPS core synthesis) (rxn08711_c0), EC 2.-.-.-
   ADP-L-glycero-D-manno-heptose + heptosyl-kdo2-lipidA -> ADP + heptosyl-heptosyl-kdo2-lipidA  (cytosol)

L-leucine degradation I
1. 4-methyl-2-oxopentanoate:NAD+ oxidoreductase (CoA-mehtylpropanoylating) (rxn01207_c0), EC 1.2.1.25
   NAD + CoA + 4MOP -> NADH + CO2 + Isovaleryl-CoA  (cytosol)

Fatty acid synthesis
1. Fatty acid biosynthesis (n-C18:0) (rxn10954_c0)
   16 NADPH + 15 H+ + Acetoacetyl-ACP + 7 Malonyl-acyl-carrierprotein- -> 8 H2O + 16 NADP + 7 CO2 + 7 ACP + Octadecanoyl-ACP  (cytosol)

Threonine and Lysine Metabolism
1. diaminopimelate dehydrogenase (rxn10484_c0)
   NADPH + NH3 + 2 H+ + tetrahydrodipicolinate -> NADP + meso-2,6-Diaminopimelate  (cytosol)

L-isoleucine degradation I
1. (S)-3-methyl-2-oxopentanoate:NAD+ 2-oxidoreductase (CoA-methylbutanoylating) (rxn02269_c0), EC 1.2.1.-, 1.2.1.25
   NAD + CoA + 3MOP -> NADH + CO2 + 2-Methylbutyryl-CoA  (cytosol)

L-lysine biosynthesis I
1. L-Aspartate-4-semialdehyde hydro-lyase (adding pyruvate and cyclizing) (rxn01644_c0), EC 4.2.1.52
   Pyruvate + L-Aspartate4-semialdehyde -> 2 H2O + H+ + Dihydrodipicolinate  (cytosol)